Sulfur metabolism - Providencia stuartii BE2467
KEGG pathway psta00920
Organism: Providencia stuartii BE2467 (Prokaryotes > Bacteria > Enterobacteria > Providencia)
Derived from the reference map by orthology, which does not show that the pathway is active here.
Only part of this genome's gene assignments is listed here.
Class: Metabolism > Energy metabolism

Assimilatory sulfate reduction, sulfate => H2S (module M00176, complete in this genome):
Step 1: Sulfate <=> Adenylyl sulfate. ATP + Sulfate <=> Diphosphate + Adenylyl sulfate (R00529, EC 2.7.7.4). Catalysed by sulfate adenylyltransferase subunit 1: BGK56_08460; sulfate adenylyltransferase subunit 2: BGK56_08465.
Step 2: Adenylyl sulfate => 3'-Phosphoadenylyl sulfate. ATP + Adenylyl sulfate <=> ADP + 3'-Phosphoadenylyl sulfate (R00509, EC 2.7.1.25). Catalysed by adenylylsulfate kinase: BGK56_08455.
Step 3: 3'-Phosphoadenylyl sulfate => Sulfite. Thioredoxin + 3'-Phosphoadenylyl sulfate <=> Thioredoxin disulfide + Sulfite + Adenosine 3',5'-bisphosphate (R02021, EC 1.8.4.8). Catalysed by phosphoadenosine phosphosulfate reductase: BGK56_08500.
Step 4: Sulfite <=> Hydrogen sulfide. Hydrogen sulfide + 3 NADP+ + 3 H2O <=> Sulfite + 3 NADPH + 3 H+ (R00858, EC 1.8.1.2). Catalysed by sulfite reductase (NADPH) flavoprotein alpha-component: BGK56_08510; sulfite reductase (NADPH) hemoprotein beta-component: BGK56_08505.

Cysteine biosynthesis, serine => cysteine (module M00021, complete in this genome):
Step 1: L-Serine => O-Acetyl-L-serine. L-Serine + Acetyl-CoA <=> O-Acetyl-L-serine + CoA (R00586, EC 2.3.1.30). Catalysed by serine O-acetyltransferase: BGK56_13810.
Step 2: O-Acetyl-L-serine + Hydrogen sulfide => L-Cysteine. O-Acetyl-L-serine + Hydrogen sulfide <=> L-Cysteine + Acetate (R00897, EC 2.5.1.47). Catalysed by cysteine synthase: BGK56_06200.

Further reactions:
  3'-Phosphoadenylyl sulfate => Adenylyl sulfate. 3'-Phosphoadenylyl sulfate + H2O <=> Adenylyl sulfate + Orthophosphate (R00508, EC 3.1.3.7). Catalysed by 3'(2'), 5'-bisphosphate nucleotidase: BGK56_14935.
  O-Succinyl-L-homoserine + Hydrogen sulfide => Succinate + L-Homocysteine. O-Succinyl-L-homoserine + Hydrogen sulfide <=> L-Homocysteine + Succinate (R01288, EC 2.5.1.48). Catalysed by cystathionine gamma-synthase: BGK56_14080.
  Hydrogen sulfide => Polysulfide. n Hydrogen sulfide + n Quinone <=> Polysulfide + n Hydroquinone (R10152, EC 1.8.5.4). Catalysed by sulfide:quinone oxidoreductase: BGK56_08540.
  Dimethyl sulfoxide => Dimethyl sulfide. Dimethyl sulfide + Menaquinone + H2O <=> Dimethyl sulfoxide + Menaquinol (R09501, EC 1.8.5.3). Catalysed by anaerobic dimethyl sulfoxide reductase subunit A: BGK56_15680; anaerobic dimethyl sulfoxide reductase subunit C: BGK56_05310.
  Thiosulfate => Sulfite. Thiosulfate + Cyanide ion <=> Sulfite + Thiocyanate (R01931, EC 2.8.1.1). Catalysed by thiosulfate/3-mercaptopyruvate sulfurtransferase: sseA (BGK56_18830); thiosulfate sulfurtransferase: BGK56_12280.
  Tetrathionate => Thiosulfate. Tetrathionate + 2 e- <=> 2 Thiosulfate (R10150). Catalysed by tetrathionate reductase subunit C: BGK56_00085.
  L-Homoserine => O-Succinyl-L-homoserine. Succinyl-CoA + L-Homoserine <=> CoA + O-Succinyl-L-homoserine (R01777, EC 2.3.1.46). Catalysed by homoserine O-succinyltransferase/O-acetyltransferase: BGK56_11505.
  Alkanesulfonate => Sulfite. Alkanesulfonate + Reduced FMN + Oxygen <=> Aldehyde + FMN + Sulfite + H2O (R07210, EC 1.14.14.5). Catalysed by FMN reductase: BGK56_04855; alkanesulfonate monooxygenase: BGK56_04840.
  Methanesulfonic acid => Sulfite. Methanesulfonic acid + Reduced FMN + Oxygen <=> FMN + Sulfite + H2O + Formaldehyde (R10206, EC 1.14.14.34, 1.14.14.5). Catalysed by FMN reductase: BGK56_04855; alkanesulfonate monooxygenase: BGK56_04840.

Other genes on the map:
  BGK56_06225: sulfate/thiosulfate transporter subunit [K02045; EC 7.3.2.3]
  ssuC (BGK56_04850): sulfonate transport system permease protein [K15554]
  ssuB (BGK56_04845): aliphatic sulfonate ABC transporter ATP-binding protein [K15555; EC 7.6.2.14]

Modules complete in this genome:
  Cysteine biosynthesis, serine => cysteine (M00021)
  Assimilatory sulfate reduction, sulfate => H2S (M00176)
